# Nucleotide metabolism - Serratia nematodiphila
KEGG pathway snem01232
Organism: Serratia nematodiphila (Prokaryotes > Bacteria > Enterobacteria > Serratia)
Genes are placed on KEGG's reference pathway by orthology. The organism may not use every step.
Class: Pathway map

## Deoxyribonucleotide biosynthesis, ADP/GDP/CDP/UDP => dATP/dGTP/dCTP/dUTP (module M00053, complete in this genome)
(1) ADP => dADP. dADP + Thioredoxin disulfide + H2O <=> Thioredoxin + ADP (R02017, EC 1.17.4.1). Catalysed by ribonucleoside-diphosphate reductase alpha chain: nrdA (NLX84_16950), nrdE (NLX84_19335); ribonucleoside-diphosphate reductase beta chain: nrdF (NLX84_19340).
(2) dADP <=> dATP. ATP + dADP <=> ADP + dATP (R01137, EC 2.7.4.6). Catalysed by nucleoside-diphosphate kinase: ndk (NLX84_18675).
(3) New starting compound: GDP => dGDP. dGDP + Thioredoxin disulfide + H2O <=> GDP + Thioredoxin (R02019, EC 1.17.4.1). Catalysed by ribonucleoside-diphosphate reductase alpha chain: nrdA, nrdE; ribonucleoside-diphosphate reductase beta chain: nrdF.
(4) dGDP <=> dGTP. ATP + dGDP <=> ADP + dGTP (R01857, EC 2.7.4.6). Catalysed by nucleoside-diphosphate kinase: ndk.
(5) New starting compound: CDP => dCDP. dCDP + Thioredoxin disulfide + H2O <=> Thioredoxin + CDP (R02024, EC 1.17.4.1). Catalysed by ribonucleoside-diphosphate reductase alpha chain: nrdA, nrdE; ribonucleoside-diphosphate reductase beta chain: nrdF.
(6) dCDP <=> dCTP. ATP + dCDP <=> ADP + dCTP (R02326, EC 2.7.4.6). Catalysed by nucleoside-diphosphate kinase: ndk.
(7) New starting compound: UDP <=> dUDP. dUDP + Thioredoxin disulfide + H2O <=> Thioredoxin + UDP (R02018, EC 1.17.4.1). Catalysed by ribonucleoside-diphosphate reductase alpha chain: nrdA, nrdE; ribonucleoside-diphosphate reductase beta chain: nrdF.
(8) dUDP <=> dUTP. ATP + dUDP <=> ADP + dUTP (R02331, EC 2.7.4.6). Catalysed by nucleoside-diphosphate kinase: ndk.

## Pyrimidine deoxyribonucleotide biosynthesis, UDP => dTTP (module M00938, complete in this genome)
(1) UDP <=> dUDP. Reaction R02018 (nrdA, nrdE, nrdF), as in step 7 of module M00053.
(2) dUDP <=> dUTP. Reaction R02331 (ndk), as in step 8 of module M00053.
(3) dUTP => dUMP. dUTP + H2O <=> dUMP + Diphosphate (R02100, EC 3.6.1.23). Catalysed by dUTP diphosphatase: dut (NLX84_24550).
(4) dUMP => dTMP. dUMP + 5,10-Methylenetetrahydrofolate <=> Dihydrofolate + dTMP (R02101, EC 2.1.1.45). Catalysed by thymidylate synthase: thyA (NLX84_19860).
(5) dTMP => dTDP. ATP + dTMP <=> ADP + dTDP (R02094, EC 2.7.4.9). Catalysed by dTMP kinase: tmk (NLX84_09425).
(6) dTDP <=> dTTP. ATP + dTDP <=> ADP + dTTP (R02093, EC 2.7.4.6). Catalysed by nucleoside-diphosphate kinase: ndk.

## Guanine ribonucleotide biosynthesis, IMP => GDP,GTP (module M00050, complete in this genome)
(1) IMP => Xanthosine 5'-phosphate. IMP + NAD+ + H2O <=> Xanthosine 5'-phosphate + NADH + H+ (R01130, EC 1.1.1.205). Catalysed by IMP dehydrogenase: guaB (NLX84_18590).
(2) Xanthosine 5'-phosphate => GMP. ATP + Xanthosine 5'-phosphate + Ammonia <=> AMP + Diphosphate + GMP (R01230, EC 6.3.5.2). Catalysed by GMP synthase (glutamine-hydrolysing): NLX84_12895, guaA (NLX84_18585), NLX84_21905. Alternatively: ATP + Xanthosine 5'-phosphate + L-Glutamine + H2O <=> AMP + Diphosphate + GMP + L-Glutamate (R01231, EC 6.3.5.2). Catalysed by GMP synthase (glutamine-hydrolysing): NLX84_12895, guaA, NLX84_21905.
(3) GMP <=> GDP. ATP + GMP <=> ADP + GDP (R00332, EC 2.7.4.8). Catalysed by guanylate kinase: gmk (NLX84_24595).
(4) GDP <=> GTP. ATP + GDP <=> ADP + GTP (R00330, EC 2.7.4.6). Catalysed by nucleoside-diphosphate kinase: ndk.

## Pyrimidine ribonucleotide biosynthesis, UMP => UDP/UTP,CDP/CTP (module M00052, complete in this genome)
(1) UMP <=> UDP. ATP + UMP <=> ADP + UDP (R00158, EC 2.7.4.22). Catalysed by uridylate kinase: pyrH (NLX84_19670).
(2) UDP <=> UTP. ATP + UDP <=> ADP + UTP (R00156, EC 2.7.4.6). Catalysed by nucleoside-diphosphate kinase: ndk.
(3) UTP => CTP. ATP + UTP + Ammonia <=> ADP + Orthophosphate + CTP (R00571, EC 6.3.4.2). Catalysed by CTP synthase: pyrG (NLX84_03650). Alternatively: ATP + UTP + L-Glutamine + H2O <=> ADP + Orthophosphate + CTP + L-Glutamate (R00573, EC 6.3.4.2). Catalysed by CTP synthase: pyrG.
(4) CTP <=> CDP. ATP + CDP <=> ADP + CTP (R00570, EC 2.7.4.6). Catalysed by nucleoside-diphosphate kinase: ndk.

## Adenine ribonucleotide degradation, AMP => Urate (module M00958, partly present)
(1) AMP => IMP. Reaction R00181. No gene is listed for this step.
(2) IMP => Inosine. IMP + H2O <=> Inosine + Orthophosphate (R01126, EC 3.1.3.5, 3.1.3.-). Catalysed by 5'-nucleotidase: NLX84_02390; 5'-nucleotidase: NLX84_05920; 5'/3'-nucleotidase: surE (NLX84_03785); 5'-nucleotidase / UDP-sugar diphosphatase: ushA (NLX84_05375); GMP/IMP 5'-nucleotidase: yrfG (NLX84_23440).
(3) From the substrate of step 1: AMP => Adenosine. AMP + H2O <=> Adenosine + Orthophosphate (R00183, EC 3.1.3.5). Catalysed by 5'-nucleotidase: NLX84_02390; 5'-nucleotidase: NLX84_05920; 5'/3'-nucleotidase: surE; 5'-nucleotidase / UDP-sugar diphosphatase: ushA.
(4) Adenosine => Inosine. Adenosine + H2O <=> Inosine + Ammonia (R01560, EC 3.5.4.4). Catalysed by adenosine deaminase: add (NLX84_11475), add (NLX84_23845); purine-nucleoside/S-methyl-5'-thioadenosine phosphorylase / adenosine deaminase: yfiH (NLX84_04020).
(5) Inosine <=> Hypoxanthine. Inosine + Orthophosphate <=> Hypoxanthine + alpha-D-Ribose 1-phosphate (R01863, EC 2.4.2.1). Catalysed by purine-nucleoside phosphorylase: xapA (NLX84_21630); purine-nucleoside phosphorylase: deoD (NLX84_03005); purine-nucleoside/S-methyl-5'-thioadenosine phosphorylase / adenosine deaminase: yfiH; purine/pyrimidine-nucleoside phosphorylase: ppnP (NLX84_04840).
(6) Hypoxanthine => Xanthine. Reaction R01768 or R01769. No gene is listed for this step.
(7) Xanthine => Urate. Reaction R02103 or R02107. No gene is listed for this step.

## Guanine ribonucleotide degradation, GMP => Urate (module M00959, partly present)
(1) GMP => Guanosine. GMP + H2O <=> Guanosine + Orthophosphate (R01227, EC 3.1.3.5, 3.1.3.-). Catalysed by 5'-nucleotidase: NLX84_02390; 5'-nucleotidase: NLX84_05920; 5'/3'-nucleotidase: surE; 5'-nucleotidase / UDP-sugar diphosphatase: ushA; GMP/IMP 5'-nucleotidase: yrfG.
(2) Guanosine <=> Guanine. Guanosine + Orthophosphate <=> Guanine + alpha-D-Ribose 1-phosphate (R02147, EC 2.4.2.1). Catalysed by purine-nucleoside phosphorylase: xapA; purine-nucleoside phosphorylase: deoD; purine-nucleoside/S-methyl-5'-thioadenosine phosphorylase / adenosine deaminase: yfiH; purine/pyrimidine-nucleoside phosphorylase: ppnP.
(3) Guanine => Xanthine. Guanine + H2O <=> Xanthine + Ammonia (R01676, EC 3.5.4.3). Catalysed by guanine deaminase: guaD (NLX84_11685).
(4) Xanthine => Urate. Reaction R02103 or R02107. No gene is listed for this step.

## Adenine ribonucleotide biosynthesis, IMP => ADP,ATP (module M00049, partly present)
(1) IMP => N6-(1,2-Dicarboxyethyl)-AMP. Reaction R01135. No gene is listed for this step.
(2) N6-(1,2-Dicarboxyethyl)-AMP => AMP. Reaction R01083. No gene is listed for this step.
(3) AMP <=> ADP. ATP + AMP <=> 2 ADP (R00127, EC 2.7.4.3). Catalysed by adenylate kinase: adk (NLX84_05335).
(4) ADP <=> ATP. ATP + NDP <=> ADP + Nucleoside triphosphate (R00331, EC 2.7.4.6). Catalysed by nucleoside-diphosphate kinase: ndk.

## Further reactions
- AMP => Adenine. AMP + H2O <=> Adenine + D-Ribose 5-phosphate (R00182, EC 3.2.2.4). Catalysed by AMP nucleosidase: NLX84_15935; pyrimidine/purine-5'-nucleotide nucleosidase: ppnN (NLX84_19745).
- Adenine <=> AMP. AMP + Diphosphate <=> Adenine + 5-Phospho-alpha-D-ribose 1-diphosphate (R00190, EC 2.4.2.7). Catalysed by adenine phosphoribosyltransferase: apt (NLX84_05310).
- Hypoxanthine => IMP. IMP + Diphosphate <=> Hypoxanthine + 5-Phospho-alpha-D-ribose 1-diphosphate (R01132, EC 2.4.2.8). Catalysed by hypoxanthine phosphoribosyltransferase: hpt (NLX84_20855).
- GMP => IMP. IMP + Ammonia + NADP+ <=> GMP + NADPH + H+ (R01134, EC 1.7.1.7). Catalysed by GMP reductase: NLX84_03550.
- dGTP => Deoxyguanosine. dGTP + H2O <=> Deoxyguanosine + Triphosphate (R01856, EC 3.1.5.1). Catalysed by dGTPase: dgt (NLX84_03615).
- dGMP => Deoxyguanosine. dGMP + H2O <=> Deoxyguanosine + Orthophosphate (R01968, EC 3.1.3.5, 3.1.3.89). Catalysed by 5'-nucleotidase: NLX84_02390; 5'-nucleotidase: NLX84_05920; 5'/3'-nucleotidase: surE; 5'-deoxynucleotidase: yfbR (NLX84_17150); 5'-nucleotidase / UDP-sugar diphosphatase: ushA.
- Deoxyguanosine <=> Guanine. Deoxyguanosine + Orthophosphate <=> Guanine + 2-Deoxy-D-ribose 1-phosphate (R01969, EC 2.4.2.1). Catalysed by purine-nucleoside phosphorylase: xapA; purine-nucleoside phosphorylase: deoD.
- Guanine => GMP. GMP + Diphosphate <=> Guanine + 5-Phospho-alpha-D-ribose 1-diphosphate (R01229, EC 2.4.2.22, 2.4.2.8). Catalysed by hypoxanthine phosphoribosyltransferase: hpt; xanthine phosphoribosyltransferase: gpt (NLX84_04295).
- dGMP <=> dGDP. ATP + dGMP <=> ADP + dGDP (R02090, EC 2.7.4.8). Catalysed by guanylate kinase: gmk.
- CMP => Cytosine. CMP + H2O <=> Cytosine + D-Ribose 5-phosphate (R00510, EC 3.2.2.10). Catalysed by pyrimidine/purine-5'-nucleotide nucleosidase: ppnN.
- Cytosine => Uracil. Cytosine + H2O <=> Uracil + Ammonia (R00974, EC 3.5.4.1). Catalysed by cytosine/creatinine deaminase: NLX84_23340.
- Uracil => UMP. UMP + Diphosphate <=> Uracil + 5-Phospho-alpha-D-ribose 1-diphosphate (R00966, EC 2.4.2.9). Catalysed by uracil phosphoribosyltransferase: upp (NLX84_18285).
- UMP => Uridine. UMP + H2O <=> Uridine + Orthophosphate (R00963, EC 3.1.3.5). Catalysed by 5'-nucleotidase: NLX84_02390; 5'-nucleotidase: NLX84_05920; 5'/3'-nucleotidase: surE; 5'-nucleotidase / UDP-sugar diphosphatase: ushA.
- Uridine => UMP. ATP + Uridine <=> ADP + UMP (R00964, EC 2.7.1.48). Catalysed by uridine kinase: udk (NLX84_07815).
- UMP => Uracil. UMP + H2O <=> Uracil + D-Ribose 5-phosphate (R12955, EC 3.2.2.10). Catalysed by pyrimidine/purine-5'-nucleotide nucleosidase: ppnN.
- Uridine => UMP. GTP + Uridine <=> GDP + UMP (R00968, EC 2.7.1.48). Catalysed by uridine kinase: udk.
- Uridine => Uracil. Uridine + H2O <=> Uracil + D-Ribose (R01080, EC 3.2.2.3). Catalysed by pyrimidine-specific ribonucleoside hydrolase: rihA (NLX84_05820); inosine/uridine nucleosidase: NLX84_22330.
- Uridine <=> Uracil. Uridine + Orthophosphate <=> Uracil + alpha-D-Ribose 1-phosphate (R01876, EC 2.4.2.2, 2.4.2.3). Catalysed by uridine phosphorylase: udp (NLX84_00945); purine/pyrimidine-nucleoside phosphorylase: ppnP.
- CMP => Cytidine. CMP + H2O <=> Cytidine + Orthophosphate (R00511, EC 3.1.3.5). Catalysed by 5'-nucleotidase: NLX84_02390; 5'-nucleotidase: NLX84_05920; 5'/3'-nucleotidase: surE; 5'-nucleotidase / UDP-sugar diphosphatase: ushA.
- Cytidine => CMP. ATP + Cytidine <=> ADP + CMP (R00513, EC 2.7.1.48). Catalysed by uridine kinase: udk.
- CMP <=> CDP. ATP + CMP <=> ADP + CDP (R00512, EC 2.7.4.25). Catalysed by CMP/dCMP kinase: cmk (NLX84_08510).
- Cytidine => CMP. GTP + Cytidine <=> GDP + CMP (R00517, EC 2.7.1.48). Catalysed by uridine kinase: udk.
- Cytidine => Uridine. Cytidine + H2O <=> Uridine + Ammonia (R01878, EC 3.5.4.5). Catalysed by cytidine deaminase: cdd (NLX84_07775).
- Cytidine => Cytosine. Cytidine + H2O <=> Cytosine + D-Ribose (R02137, EC 3.2.2.8). Catalysed by pyrimidine-specific ribonucleoside hydrolase: rihA.
- Cytidine <=> Cytosine. Cytidine + Orthophosphate <=> Cytosine + alpha-D-Ribose 1-phosphate (R02296, EC 2.4.2.2). Catalysed by purine/pyrimidine-nucleoside phosphorylase: ppnP.
- dCTP => dCMP. dCTP + H2O <=> dCMP + Diphosphate (R01668, EC 3.6.1.65). Catalysed by (d)CTP diphosphatase: NLX84_13760.
- dUMP => dUDP. ATP + dUMP <=> ADP + dUDP (R02098, EC 2.7.4.9). Catalysed by dTMP kinase: tmk.
- dUMP => Deoxyuridine. dUMP + H2O <=> Deoxyuridine + Orthophosphate (R02102, EC 3.1.3.5, 3.1.3.89). Catalysed by 5'-nucleotidase: NLX84_02390; 5'-nucleotidase: NLX84_05920; 5'/3'-nucleotidase: surE; 5'-deoxynucleotidase: yfbR; 5'-nucleotidase / UDP-sugar diphosphatase: ushA.
- Deoxyuridine => dUMP. ATP + Deoxyuridine <=> ADP + dUMP (R02099, EC 2.7.1.21). Catalysed by thymidine kinase: NLX84_13685.
- dCMP => Deoxycytidine. dCMP + H2O <=> Deoxycytidine + Orthophosphate (R01664, EC 3.1.3.5, 3.1.3.89). Catalysed by 5'-nucleotidase: NLX84_02390; 5'-nucleotidase: NLX84_05920; 5'/3'-nucleotidase: surE; 5'-deoxynucleotidase: yfbR; 5'-nucleotidase / UDP-sugar diphosphatase: ushA.
- dCMP <=> dCDP. ATP + dCMP <=> ADP + dCDP (R01665, EC 2.7.4.25). Catalysed by CMP/dCMP kinase: cmk.
- Deoxycytidine => Deoxyuridine. Deoxycytidine + H2O <=> Deoxyuridine + Ammonia (R02485, EC 3.5.4.5). Catalysed by cytidine deaminase: cdd.
- dCTP => dUTP. dCTP + H2O <=> dUTP + Ammonia (R02325, EC 3.5.4.13). Catalysed by dCTP deaminase: dcd (NLX84_07820).
- dTMP => Thymidine. dTMP + H2O <=> Thymidine + Orthophosphate (R01569, EC 3.1.3.5, 3.1.3.89). Catalysed by 5'-nucleotidase: NLX84_02390; 5'-nucleotidase: NLX84_05920; 5'/3'-nucleotidase: surE; 5'-deoxynucleotidase: yfbR; 5'-nucleotidase / UDP-sugar diphosphatase: ushA.
- Thymidine => dTMP. ATP + Thymidine <=> ADP + dTMP (R01567, EC 2.7.1.21). Catalysed by thymidine kinase: NLX84_13685.
- dTMP => Thymine. dTMP + H2O <=> Thymine + 2-Deoxy-D-ribose 1-phosphate (R12956, EC 3.2.2.10). Catalysed by pyrimidine/purine-5'-nucleotide nucleosidase: ppnN.
- Thymidine <=> Thymine. Thymidine + Orthophosphate <=> Thymine + 2-Deoxy-D-ribose 1-phosphate (R01570, EC 2.4.2.2, 2.4.2.4). Catalysed by thymidine phosphorylase: deoA (NLX84_02995); purine/pyrimidine-nucleoside phosphorylase: ppnP.
- dTTP => dTMP. dTTP + H2O <=> dTMP + Diphosphate (R11323, EC 3.6.1.9, 3.6.1.-). Catalysed by nucleoside triphosphate diphosphatase: mazG (NLX84_03640); nucleoside triphosphate pyrophosphatase: NLX84_22365.
- Inosine <=> IMP. ATP + Inosine <=> ADP + IMP (R01131, EC 2.7.1.73). Catalysed by inosine kinase: NLX84_05360.
- Inosine => Hypoxanthine. Inosine + H2O <=> Hypoxanthine + D-Ribose (R01770, EC 3.2.2.2). Catalysed by inosine/uridine nucleosidase: NLX84_22330.
- Adenosine <=> Adenine. Adenosine + Orthophosphate <=> Adenine + alpha-D-Ribose 1-phosphate (R01561, EC 2.4.2.1). Catalysed by purine-nucleoside phosphorylase: xapA; purine-nucleoside phosphorylase: deoD; purine-nucleoside/S-methyl-5'-thioadenosine phosphorylase / adenosine deaminase: yfiH; purine/pyrimidine-nucleoside phosphorylase: ppnP.
- Xanthine => Xanthosine 5'-phosphate. Xanthosine 5'-phosphate + Diphosphate <=> Xanthine + 5-Phospho-alpha-D-ribose 1-diphosphate (R02142, EC 2.4.2.22, 2.4.2.8). Catalysed by hypoxanthine phosphoribosyltransferase: hpt; xanthine phosphoribosyltransferase: gpt.
- Xanthosine 5'-phosphate => Xanthosine. Xanthosine 5'-phosphate + H2O <=> Xanthosine + Orthophosphate (R02719, EC 3.1.3.5). Catalysed by 5'-nucleotidase: NLX84_02390; 5'-nucleotidase: NLX84_05920; 5'/3'-nucleotidase: surE; 5'-nucleotidase / UDP-sugar diphosphatase: ushA.
- Xanthosine <=> Xanthine. Xanthosine + Orthophosphate <=> Xanthine + alpha-D-Ribose 1-phosphate (R02297, EC 2.4.2.1). Catalysed by purine-nucleoside phosphorylase: xapA; purine-nucleoside phosphorylase: deoD; purine/pyrimidine-nucleoside phosphorylase: ppnP.
- ATP => AMP. ATP + H2O <=> AMP + Diphosphate (R00087, EC 3.6.1.9). Catalysed by nucleoside triphosphate diphosphatase: mazG.
- ATP => dATP. ATP + Formate <=> dATP + CO2 + H2O (R11634, EC 1.1.98.6). Catalysed by ribonucleoside-triphosphate reductase (formate): nrdD (NLX84_02155).
- GTP => GMP. GTP + H2O <=> GMP + Diphosphate (R00426, EC 3.6.1.9). Catalysed by nucleoside triphosphate diphosphatase: mazG.
- GTP => dGTP. GTP + Formate <=> dGTP + CO2 + H2O (R11633, EC 1.1.98.6). Catalysed by ribonucleoside-triphosphate reductase (formate): nrdD.
- UTP => UMP. UTP + H2O <=> UMP + Diphosphate (R00662, EC 3.6.1.9, 3.6.1.-). Catalysed by nucleoside triphosphate diphosphatase: mazG; nucleoside triphosphate pyrophosphatase: NLX84_22365; UTP pyrophosphatase: NLX84_21895.
- UTP => dUTP. UTP + Formate <=> dUTP + CO2 + H2O (R11635, EC 1.1.98.6). Catalysed by ribonucleoside-triphosphate reductase (formate): nrdD.
- CTP => CMP. CTP + H2O <=> CMP + Diphosphate (R00515, EC 3.6.1.65, 3.6.1.9, 3.6.1.-). Catalysed by nucleoside triphosphate diphosphatase: mazG; nucleoside triphosphate pyrophosphatase: NLX84_22365; (d)CTP diphosphatase: NLX84_13760.
- CTP => dCTP. CTP + Formate <=> dCTP + CO2 + H2O (R11636, EC 1.1.98.6). Catalysed by ribonucleoside-triphosphate reductase (formate): nrdD.
- Guanosine <=> GMP. ATP + Guanosine <=> ADP + GMP (R01228, EC 2.7.1.73). Catalysed by inosine kinase: NLX84_05360.
- XTP => Xanthosine 5'-phosphate. XTP + H2O <=> Xanthosine 5'-phosphate + Diphosphate (R02720, EC 3.6.1.66). Catalysed by XTP/dITP diphosphohydrolase: NLX84_21010.
- dIDP <=> dITP. ATP + dIDP <=> ADP + dITP (R03530, EC 2.7.4.6). Catalysed by nucleoside-diphosphate kinase: ndk.
- dITP => 2'-Deoxyinosine 5'-phosphate. dITP + H2O <=> 2'-Deoxyinosine 5'-phosphate + Diphosphate (R03531, EC 3.6.1.66). Catalysed by XTP/dITP diphosphohydrolase: NLX84_21010.
- 2'-Deoxyinosine 5'-phosphate => Deoxyinosine. 2'-Deoxyinosine 5'-phosphate + H2O <=> Deoxyinosine + Orthophosphate (R12958, EC 3.1.3.5, 3.1.3.89). Catalysed by 5'-nucleotidase: NLX84_02390; 5'-nucleotidase: NLX84_05920; 5'/3'-nucleotidase: surE; 5'-deoxynucleotidase: yfbR; 5'-nucleotidase / UDP-sugar diphosphatase: ushA.
- Deoxyinosine <=> Hypoxanthine. Deoxyinosine + Orthophosphate <=> Hypoxanthine + 2-Deoxy-D-ribose 1-phosphate (R02748, EC 2.4.2.1). Catalysed by purine-nucleoside phosphorylase: xapA; purine-nucleoside phosphorylase: deoD.
- XTP => XDP. XTP + H2O <=> XDP + Orthophosphate (R12589, EC 3.6.1.73). Catalysed by inosine/xanthosine triphosphatase: yjjX (NLX84_03080).
- ITP => IDP. ITP + H2O <=> IDP + Orthophosphate (R00719, EC 3.6.1.73). Catalysed by inosine/xanthosine triphosphatase: yjjX.
- IDP <=> ITP. ATP + IDP <=> ADP + ITP (R00722, EC 2.7.4.6). Catalysed by nucleoside-diphosphate kinase: ndk.
- dAMP <=> dADP. ATP + dAMP <=> ADP + dADP (R01547, EC 2.7.4.3). Catalysed by adenylate kinase: adk.
- dAMP => Deoxyadenosine. dAMP + H2O <=> Deoxyadenosine + Orthophosphate (R02088, EC 3.1.3.5, 3.1.3.89). Catalysed by 5'-nucleotidase: NLX84_02390; 5'-nucleotidase: NLX84_05920; 5'/3'-nucleotidase: surE; 5'-deoxynucleotidase: yfbR; 5'-nucleotidase / UDP-sugar diphosphatase: ushA.
- Deoxyadenosine => Deoxyinosine. Deoxyadenosine + H2O <=> Deoxyinosine + Ammonia (R02556, EC 3.5.4.4). Catalysed by adenosine deaminase: add.
- Deoxyadenosine <=> Adenine. Deoxyadenosine + Orthophosphate <=> Adenine + 2-Deoxy-D-ribose 1-phosphate (R02557, EC 2.4.2.1). Catalysed by purine-nucleoside phosphorylase: xapA; purine-nucleoside phosphorylase: deoD.

## Modules complete in this genome
- Guanine ribonucleotide biosynthesis, IMP => GDP,GTP (M00050)
- Pyrimidine ribonucleotide biosynthesis, UMP => UDP/UTP,CDP/CTP (M00052)
- Deoxyribonucleotide biosynthesis, ADP/GDP/CDP/UDP => dATP/dGTP/dCTP/dUTP (M00053)
- Pyrimidine deoxyribonucleotide biosynthesis, UDP => dTTP (M00938)
